Porphyrin and chlorophyll metabolism in Sinorhizobium meliloti 1021
Subsystem of Sinorhizobium_meliloti_1021_SEED_model (diCenzo-GC/S_meliloti_TnSeq_redundancy), a genome-scale metabolic model of Sinorhizobium meliloti 1021. It holds 44 reactions and 32 genes.
The model file names no subsystems; reactions are grouped by the subsystem or pathway that their identifiers have in BiGG, VMH, KEGG or MetaCyc, so a group may be only a fragment of its pathway.

1. precorrin-6Y:NADP+ oxidoreductase (rxn03492_c0), EC 1.3.1.54
   NADP + Precorrin 6B ⇌ Precorrin 6A + H+ + NADPH  (cytosol_0)
   Genes: smc03189

2. Precorrin 5 <=> Precorrin 6X (rxn03534_c0), EC 2.1.1.152
   H2O + S-Adenosyl-L-methionine + Precorrin 5 ⇌ Precorrin 6A + 2 H+ + S-Adenosyl-homocysteine + Acetate  (cytosol_0)
   Genes: smc03194

3. S-Adenosyl-L-methionine:precorrin-4 C20-methyltransferase (rxn02775_c0), EC 2.1.1.130
   H+ + Precorrin 2 + S-Adenosyl-L-methionine ⇌ S-Adenosyl-homocysteine + Precorrin 3A  (cytosol_0)
   Genes: smc03191

4. rxn07589 (rxn07589_c0), EC 2.1.1.196
   Cobalt-precorrin 7 + S-Adenosyl-L-methionine ⇌ S-Adenosyl-homocysteine + CO2 + Cobalt-precorrin 8  (cytosol_0)
   Genes: smc03188

5. S-Adenosyl-L-methionine:1-precorrin-6Y C5,15-methyltransferase (rxn03491_c0), EC 2.1.1.132
   Precorrin 6B + 2 S-Adenosyl-L-methionine ⇌ 2 H+ + Precorrin 8 + 2 S-Adenosyl-homocysteine + CO2  (cytosol_0)
   Genes: smc03188 or smc03188

6. S-adenosyl-L-methionine:precorrin-4 C11 methyltransferase (rxn03514_c0), EC 2.1.1.133
   Precorrin 4 + S-Adenosyl-L-methionine ⇌ H+ + S-Adenosyl-homocysteine + Precorrin 5  (cytosol_0)
   Genes: smc03187

7. S-Adenosyl-L-methionine:uroporphyrin-III C-methyltransferase (rxn02287_c0), EC 2.1.1.107
   UroporphyrinogenIII + 2 S-Adenosyl-L-methionine ⇌ 2 H+ + 2 S-Adenosyl-homocysteine + Precorrin 2  (cytosol_0)
   Genes: smc01053 or smb20987 or smc04284

8. rxn07588 (rxn07588_c0), EC 2.1.1.-, 2.1.1.132
   Cobalt-precorrin 6B + S-Adenosyl-L-methionine ⇌ Cobalt-precorrin 7 + H+ + S-Adenosyl-homocysteine  (cytosol_0)
   Genes: smc03188

9. cobalt-precorrin-4 methyltransferase (rxn04048_c0), EC 2.1.1.133
   Cobalt-precorrin 4 + S-Adenosyl-L-methionine ⇌ S-Adenosyl-homocysteine + Cobalt-precorrin 5  (cytosol_0)
   Genes: smc03187

10. S-Adenosyl-L-methionine:precorrin-3B C17-methyltransferase (rxn03513_c0), EC 2.1.1.131
   Precorrin 3B + S-Adenosyl-L-methionine ⇌ 2 H+ + Precorrin 4 + S-Adenosyl-homocysteine  (cytosol_0)
   Genes: smc04285 or smc03190

11. precorrin-3B C17-methyltransferase (rxn04047_c0), EC 2.1.1.131
   Cobalt-precorrin 3 + S-Adenosyl-L-methionine ⇌ H+ + S-Adenosyl-homocysteine + Cobalt-precorrin 4  (cytosol_0)
   Genes: smc04285 or smc03190

12. rxn07586 (rxn07586_c0), EC 3.7.1.12
   H2O + Cobalt-precorrin 5 ⇌ Cobalt-precorrin 5B + H+ + Acetaldehyde  (cytosol_0)
   Genes: smc04285

13. S-Adenosyl-L-methionine:uroporphyrin-III C-methyltransferase (rxn02774_c0), EC 1.3.1.76
   NAD + Precorrin 2 ⇌ H+ + NADH + Sirohydrochlorin  (cytosol_0)
   Genes: (smc01053 or smb20987 or smc04284) or (smc01053 or smb20987)

14. S-Adenosyl-L-methionine:uroporphyrin-III C-methyltransferase (rxn02056_c0), EC 4.99.1.4
   2 H+ + Siroheme ⇌ Sirohydrochlorin + Fe2+  (cytosol_0)
   Genes: smc01053 or smb20987

15. Protoporphyrin ferro-lyase (rxn00224_c0), EC 4.99.1.1
   Fe2+ + Protoporphyrin ⇌ Heme + 2 H+  (cytosol_0)
   Genes: smc04019

16. Heme O synthase (rxn08707_c0), EC 2.5.1.-
   Heme + H2O + Farnesyldiphosphate ⇌ PPi + hemeO  (cytosol_0)
   Genes: smc00450

17. Precorrin 8X 11,12-methylmutase (rxn03512_c0), EC 5.4.1.2
   H+ + Precorrin 8 ⇌ Hydrogenobyrinate  (cytosol_0)
   Genes: smc03192

18. precorrin-8X methylmutase (rxn04052_c0), EC 5.4.1.2
   Cobalt-precorrin 8 ⇌ Cobyrinate  (cytosol_0)
   Genes: smc03192

19. rxn06979 (rxn06979_c0), EC 6.3.1.-
   2 ATP + 2 H2O + 2 L-Glutamine + Cobyrinate ⇌ 2 H+ + 2 Phosphate + Cob(II)yrinate diamide + 2 L-Glutamate + 2 ADP  (cytosol_0)
   Genes: smc04282

20. adenosylcobyric acid synthase (glutamine-hydrolysing) (rxn03540_c0), EC 6.3.5.10
   4 ATP + 4 H2O + Adenosyl cobyrinate diamide + 4 L-Glutamine ⇌ 4 H+ + Adenosylcobyric acid + 4 Phosphate + 4 L-Glutamate + 4 ADP  (cytosol_0)
   Genes: smc04309

21. adenosylcobyric acid:(R)-1-aminopropan-2-ol ligase (ADP-forming) (rxn05054_c0), EC 6.3.1.10
   ATP + Adenosylcobyric acid + 1-Aminopropan-2-ol ⇌ H+ + Phosphate + Adenosyl cobinamide + ADP  (cytosol_0)
   Genes: smc04279

22. rxn04413 (rxn04413_c0), EC 2.7.1.156
   Adenosyl cobinamide + GTP ⇌ H+ + Adenosyl cobinamide phosphate + GDP  (cytosol_0)
   Genes: smc04305

23. adenosylcobyric acid:(R)-1-aminopropan-2-yl phosphate ligase (rxn04384_c0), EC 6.3.1.10
   ATP + Adenosylcobyric acid + (R)-1-Aminopropan-2-yl phosphate ⇌ 2 H+ + Phosphate + Adenosyl cobinamide phosphate + ADP  (cytosol_0)
   Genes: smc04279

24. Adenosyl cobinamide phosphate guanyltransferase (rxn03537_c0), EC 2.7.7.62
   H+ + Adenosyl cobinamide phosphate + GTP ⇌ Adenosylcobinamide-GDP + PPi  (cytosol_0)
   Genes: smc04305

25. Adenosylcobalamin 5'-phosphate synthase (rxn03538_c0), EC 2.7.8.26
   Adenosylcobinamide-GDP + alpha-Ribazole ⇌ GMP + Calomide  (cytosol_0)
   Genes: smc04215

26. cob(I)alamin adenosyltransferase (rxn08194_c0), EC 2.5.1.17
   ATP + Cbl ⇌ Triphosphate + Calomide  (cytosol_0)
   Genes: smc04302 or smc00731

27. ATP:cobinamide Cobeta-adenosyltransferase (rxn05029_c0), EC 2.5.1.17
   ATP + Cobinamide ⇌ Adenosyl cobinamide + Triphosphate  (cytosol_0)
   Genes: smc04302 or smc00731

28. ATP:cob(I)yrinic acid-a,c-diamide Cobeta-adenosyltransferase (rxn03535_c0), EC 2.5.1.17
   ATP + Cob(I)yrinate diamide ⇌ Adenosyl cobyrinate diamide + Triphosphate  (cytosol_0)
   Genes: smc04302 or smc00731

29. Adenosyl cobinamide kinase (rxn03536_c0), EC 2.7.1.156
   ATP + Adenosyl cobinamide ⇌ H+ + Adenosyl cobinamide phosphate + ADP  (cytosol_0)
   Genes: smc04305

30. cobaltochelatase (rxn10476_c0), EC 6.6.1.2
   Hydrogenobyrinate diamide + ATP + H2O + Co2+ ⇌ 2 H+ + Phosphate + Cob(II)yrinate diamide + ADP  (cytosol_0)
   Genes: smc00701 or smc00700

31. cob(II)yrinic acid-a,c-diamide:FMN oxidoreductase (rxn11650_c0), EC 1.16.8.1
   2 Cob(II)yrinate diamide + FMNH2 ⇌ 2 H+ + FMN + 2 Cob(I)yrinate diamide  (cytosol_0)
   Genes: smc00166

32. Nicotinate-nucleotide:dimethylbenzimidazole (rxn02897_c0), EC 2.4.2.21
   Dimethylbenzimidazole + Nicotinate ribonucleotide ⇌ H+ + Niacin + alpha-Ribazole 5'-phosphate  (cytosol_0)
   Genes: smc04214

33. alpha-ribazole 5-phosphate phosphatase (rxn03150_c0), EC 3.1.3.73
   H2O + alpha-Ribazole 5'-phosphate → H+ + alpha-Ribazole + Phosphate  (cytosol_0)
   Genes: unknown gene

34. 5-Aminolevulinate hydro-lyase(adding 5-aminolevulinate and (rxn00029_c0), EC 4.2.1.24
   2 5-Aminolevulinate → H+ + 2 H2O + Porphobilinogen  (cytosol_0)
   Genes: smc01766

35. Porphobilinogen ammonia-lyase (polymerizing) (rxn00060_c0), EC 4.3.1.8
   H2O + 4 Porphobilinogen → 4 NH3 + Hydroxymethylbilane  (cytosol_0)
   Genes: smc03231

36. Hydroxymethylbilane hydro-lyase(cyclizing) (rxn02264_c0), EC 4.2.1.75
   Hydroxymethylbilane ⇌ UroporphyrinogenIII + H2O  (cytosol_0)
   Genes: smc03232

37. Uroporphyrinogen-III carboxy-lyase (rxn02288_c0), EC 4.1.1.37
   UroporphyrinogenIII + 4 H+ ⇌ CoproporphyrinogenIII + 4 CO2  (cytosol_0)
   Genes: smc02794

38. coproporphyrinogen-III:S-adenosyl-L-methionine (rxn04704_c0), EC 1.3.99.22
   CoproporphyrinogenIII + 2 S-Adenosyl-L-methionine ⇌ 2 5'-Deoxyadenosine + 2 L-Methionine + 2 CO2 + ProtoporphyrinogenIX  (cytosol_0)
   Genes: sma1266

39. Coproporphyrinogen:oxygen oxidoreductase(decarboxylating) (rxn02303_c0), EC 1.3.3.3
   2 H+ + CoproporphyrinogenIII + O2 ⇌ 2 H2O + 2 CO2 + ProtoporphyrinogenIX  (cytosol_0)
   Genes: smc00180

40. Protoporphyrinogen-IX:oxygen oxidoreductase (rxn02304_c0), EC 1.3.3.4
   3 O2 + 2 ProtoporphyrinogenIX → 6 H2O + 2 Protoporphyrin  (cytosol_0)
   Genes: unknown gene

41. Uroporphyrinogen I carboxy-lyase (rxn03384_c0), EC 4.1.1.37
   4 H+ + UroporphyrinogenI ⇌ CoproporphyrinogenI + 4 CO2  (cytosol_0)
   Genes: smc02794

42. L-threonine-O-3-phosphate carboxy-lyase (rxn04385_c0), EC 4.1.1.81
   H+ + L-Threonine phosphate → CO2 + (R)-1-Aminopropan-2-yl phosphate  (cytosol_0)
   Genes: smc04281

43. precorrin-6A reductase (rxn04050_c0), EC 1.3.1.54
   Cobalt-precorrin 6 + H+ + NADPH ⇌ NADP + Cobalt-precorrin 6B  (cytosol_0)
   Genes: smc03189

44. L-Glutamyl-tRNA(Glu) synthetase (rxn06937), EC 6.1.1.17
   L-Glutamine + ATP + tRNA-Glu + H+ → L-Glutamyl-tRNA-Glu + PPi + AMP  (cytosol_0)
   Genes: smc03172